Glyoxylate and dicarboxylate metabolism in Gardnerella vaginalis
Subsystem of 2702.330 (emmamglass/Gardnerella_Pangenome), a genome-scale metabolic model of Gardnerella vaginalis. It holds 4 reactions and 4 genes.
The model file names no subsystems; reactions are grouped by the subsystem or pathway that their identifiers have in BiGG, VMH, KEGG or MetaCyc, so a group may be only a fragment of its pathway.
Gene identifiers with a prefix, such as gvh:HMPREF9231_0868, appear to be sequence matches in KEGG and can belong to other species.

1. 1,2-Ethanediol:Nad+ Oxidoreductase (rxn01305_c), EC 1.1.1.77
   1,2-Ethanediol + NAD <=> Glycolaldehyde + NADH + H+  (cytosol)
   Genes: gvh:HMPREF9231_0868

2. Phosphoglycolate Phosphatase, Glyoxysomal (rxn35247_c), EC 3.1.3.18
   2-Phosphoglycolate + H2O => Phosphate + Glycolate  (cytosol)
   Genes: cgy:CGLY_10085 or gvh:HMPREF9231_0751

3. Formyltetrahydrofolate Hydrolase (rxn32194_c), EC 3.5.1.10
   H2O + 10-Formyltetrahydrofolate <=> Formate + H+ + Tetrahydrofolate  (cytosol)
   Genes: hae:halTADL_3051

4. Aminomethyltransferase (rxn19763_c), EC 1.4.4.2, 1.8.1.4, 2.1.2.10
   NAD + Glycine + Tetrahydrofolate <=> NADH + CO2 + NH3 + 5-10-Methylenetetrahydrofolate  (cytosol)

Genes: gvh:HMPREF9231_0868, cgy:CGLY_10085, gvh:HMPREF9231_0751, hae:halTADL_3051